BiGGr 562_48251: Reactions with no subsystem
Organism: Escherichia coli (genome 562.48251)
18 reactions and 32 genes.

1. cyclic bis(3'->5')diguanylate 3'-guanylylhydrolase
   Ecoli_panGEMs__C16463 + water -> pGpG(3-)  (cytosol)
   Genes: ((((((HDIPCFJB_02050 and HDIPCFJB_03122) and HDIPCFJB_01649) and HDIPCFJB_01445) and HDIPCFJB_00192) and HDIPCFJB_04469) and HDIPCFJB_03601) and HDIPCFJB_02688

2. S-adenosyl-L-methionine:tRNA 5-(aminomethyl)-2-thiouridylate N-methyltransferase
   Ecoli_panGEMs__C11478 + (S)-S-adenosyl-L-methionine -> Ecoli_panGEMs__C04728 + S-adenosyl-L-homocysteine zwitterion  (cytosol)
   Genes: HDIPCFJB_01501

3. S-adenosyl-L-methionine:adenine in DNA N6-methyltransferase
   Ecoli_panGEMs__C00821 + (S)-S-adenosyl-L-methionine <-> Ecoli_panGEMs__C03391 + S-adenosyl-L-homocysteine zwitterion  (cytosol)
   Genes: HDIPCFJB_01836 and HDIPCFJB_04162

4. 6-carboxy-5,6,7,8-tetrahydropterin ammonia-lyase
   Ecoli_panGEMs__cph4 -> Ecoli_panGEMs__nh4 + 7-carboxylato-7-deazaguanine  (cytosol)
   Genes: HDIPCFJB_01069

5. acyl-CoA:L-glutamine N-acyltransferase
   Ecoli_panGEMs__acoa + L-glutamine -> Ecoli_panGEMs__C02716 + coenzyme A(4-)  (cytosol)
   Genes: HDIPCFJB_01000

6. N4-acetylcytidine amidohydrolase
   Ecoli_panGEMs__C22293 + water -> acetate + cytidine  (cytosol)
   Genes: HDIPCFJB_00927

7. peptidylproline cis-trans-isomerase
   Ecoli_panGEMs__C03798 -> Ecoli_panGEMs__C03633  (cytosol)
   Genes: ((((HDIPCFJB_00416 and HDIPCFJB_00399) and HDIPCFJB_04772) and HDIPCFJB_04325) and HDIPCFJB_04064) and HDIPCFJB_03533

8. ferrocytochrome-c:hydrogen-peroxide oxidoreductase
   2 Ecoli_panGEMs__focytcc553 + Ecoli_panGEMs__h2o2 -> 2 Ecoli_panGEMs__ficytc + 2 water  (cytosol)
   Genes: HDIPCFJB_00208

9. acetyl-CoA:L-phenylalanine N-acetyltransferase
   acetyl-CoA(4-) + L-phenylalanine zwitterion -> Ecoli_panGEMs__C03519 + coenzyme A(4-)  (cytosol)
   Genes: HDIPCFJB_00322

10. selenophosphate:O-phospho-L-seryl-tRNASec selenium transferase
   Ecoli_panGEMs__C16638 + Selenophosphate + water -> Ecoli_panGEMs__sectrna + 2 hydrogenphosphate  (cytosol)
   Genes: HDIPCFJB_00123

11. [Wnt]-O-(9Z)-hexadec-9-enoyl-L-serine acylhydrolase
   Ecoli_panGEMs__C21171 + water -> Ecoli_panGEMs__C08362 + Ecoli_panGEMs__C21172  (cytosol)
   Genes: HDIPCFJB_04343 and HDIPCFJB_03328

12. dolichyl beta-D-glucosyl-phosphate:alpha-D-Glc-(1->3)-alpha-D-Glc-(1->3)-alpha-D-Man-(1->2)-alpha-D-Man-(1->2)-alpha-D-Man-(1->3)-[alpha-D-Man-(1->2)-alpha-D-Man-(1->3)-[alpha-D-Man-(1->2)-alpha-D-Man-(1->6)]-alpha-D-Man-(1->6)]-beta-D-Man-(1->4)-beta-D-GlcNAc-(1->4)-alpha-D-GlcNAc-diphosphodolichol alpha-1,2-glucosyltransferase (configuration-retaining)
   Ecoli_panGEMs__G10599 + Ecoli_panGEMs__G10618 -> Ecoli_panGEMs__G00008 + Ecoli_panGEMs__G10622  (cytosol)
   Genes: HDIPCFJB_03692

13. CDP-diacylglycerol:phosphatidylglycerol diacylglycerolphosphotransferase (CMP-forming)
   Ecoli_panGEMs__cdpdag_cho + Ecoli_panGEMs__pglyc_cho -> Ecoli_panGEMs__clpn_cho + cytidine 5'-monophosphate(2-)  (cytosol)
   Genes: HDIPCFJB_02918

14. glyceraldehyde-3-phosphate dehydrogenase
   glyceraldehyde 3-phosphate(2-) + NAD(1-) + hydrogenphosphate <-> 3-phosphonato-D-glyceroyl phosphate(4-) + hydron + NADH(2-)  (cytosol)
   Genes: HDIPCFJB_02483

15. ATP:L-threonyl,HCO3- adenylyltransferase
   Ecoli_panGEMs__h2co3 + ATP(4-) + hydron + L-threonine zwitterion -> Ecoli_panGEMs__C20641 + water + diphosphate(3-)  (cytosol)
   Genes: HDIPCFJB_00467

16. L-threonylcarbamoyladenylate:adenine37 in tRNA N6-L-threonylcarbamoyltransferase
   Ecoli_panGEMs__C17324 + Ecoli_panGEMs__C20641 -> Ecoli_panGEMs__C20751 + adenosine 5'-monophosphate(2-)  (cytosol)
   Genes: HDIPCFJB_00679

17. glutathione gamma-glutamyl cyclotransferase (5-oxo-L-proline producing)
   glutathionate(1-) -> Ecoli_panGEMs__5oxpro + L-cysteinylglycine zwitterion  (cytosol)
   Genes: HDIPCFJB_02626

18. 2-O-(alpha-D-mannosyl)-3-phosphoglycerate phosphohydrolase
   Ecoli_panGEMs__C11516 + water -> Ecoli_panGEMs__manglyc + hydrogenphosphate  (cytosol)
   Genes: HDIPCFJB_01914

Genes: HDIPCFJB_02050, HDIPCFJB_03122, HDIPCFJB_01649, HDIPCFJB_01445, HDIPCFJB_00192, HDIPCFJB_04469, HDIPCFJB_03601, HDIPCFJB_02688, HDIPCFJB_01501, HDIPCFJB_01069, HDIPCFJB_01000, HDIPCFJB_00927, HDIPCFJB_00679, HDIPCFJB_00467, HDIPCFJB_00416, HDIPCFJB_00399, HDIPCFJB_04772, HDIPCFJB_04325, HDIPCFJB_04064, HDIPCFJB_03533, HDIPCFJB_00208, HDIPCFJB_00322, HDIPCFJB_00123, HDIPCFJB_04343, HDIPCFJB_03328, HDIPCFJB_03692, HDIPCFJB_02918, HDIPCFJB_02483, HDIPCFJB_02626, HDIPCFJB_01914, HDIPCFJB_01836, HDIPCFJB_04162